AGORA2 Enterococcus faecalis Merz151: Thiamine metabolism
Organism: Enterococcus faecalis Merz151
9 reactions and 11 genes.

1. tRNA uracil 4-sulfurtransferase (THII)
   Adenylyl-[ThiS protein] + S-sulfanylcysteine-[IscS protein] + NADPH <=> AMP + HS-[IscS protein] + NADP+ + Thiocarboxy-[ThiS protein]  (cytosol)
   Genes: 1169304.3.2591_15.peg

2. thiazole phosphate synthesis (THZPSN)
   ATP + L-cysteine + 1-deoxy-D-xylulose 5-phosphate + L-tyrosine => 4-Hydroxy-benzyl alcohol + 4-Methyl-5-(2-phosphoethyl)-thiazole + L-alanine + AMP + CO2 + H2O + H+ + Diphosphate  (cytosol)
   Genes: unknown genes and (WOE_RS15380 or WOE_RS13830) and unknown genes

3. thiamine-phosphate diphosphorylase (TMPPP), EC 2.5.1.3
   2-Methyl-4-amino-5-hydroxymethylpyrimidine diphosphate + 4-Methyl-5-(2-phosphoethyl)-thiazole + H+ => Diphosphate + Thiamin monophosphate  (cytosol)
   Genes: WOE_RS16610

4. Thiamine-phosphate diphosphorylase (TMPPP_1)
   2-Methyl-4-amino-5-hydroxymethylpyrimidine diphosphate + 4-Methyl-5-[2-(phosphonooxy)ethyl]-1,3-thiazole-2-carboxylate + 2 H+ <=> CO2 + Diphosphate + Thiamin monophosphate  (cytosol)
   Genes: 1169304.3.2490_5.peg

5. Thiamin Pyrophosphokinase (Ec 2.7.6.2) (TMDPK)
   ATP + Thiamin => AMP + H+ + Thiamine diphosphate  (cytosol)
   Genes: WOE_RS17915

6. thiaminase (TMN), EC 3.5.99.2
   H2O + Thiamin => 4-Amino-5-hydroxymethyl-2-methylpyrimidine + 4-Methyl-5-(2-hydroxyethyl)-thiazole + H+  (cytosol)
   Genes: WOE_RS16565

7. hydroxymethylpyrimidine kinase (ATP) (HMPK1), EC 2.7.1.49
   4-Amino-5-hydroxymethyl-2-methylpyrimidine + ATP => 4-Amino-2-methyl-5-phosphomethylpyrimidine + ADP + H+  (cytosol)
   Genes: WOE_RS16605

8. phosphomethylpyrimidine kinase (PMPK), EC 2.7.4.7
   4-Amino-2-methyl-5-phosphomethylpyrimidine + ATP => 2-Methyl-4-amino-5-hydroxymethylpyrimidine diphosphate + ADP  (cytosol)
   Genes: 1169304.3.185_18.peg or 1169304.3.2489_18.peg

9. hydroxyethylthiazole kinase (HETZK), EC 2.7.1.50
   4-Methyl-5-(2-hydroxyethyl)-thiazole + ATP => 4-Methyl-5-(2-phosphoethyl)-thiazole + ADP + H+  (cytosol)
   Genes: WOE_RS16615

Genes: WOE_RS16615, WOE_RS16605, 1169304.3.185_18.peg, 1169304.3.2489_18.peg, 1169304.3.2591_15.peg, WOE_RS15380, WOE_RS13830, WOE_RS17915, WOE_RS16565, WOE_RS16610, 1169304.3.2490_5.peg